Carnitine shuttle (mitochondrial) in Homo sapiens
Subsystem of model (SysBioChalmers/EnzymeConstrained_humanModels), a genome-scale metabolic model of Homo sapiens. It holds 109 reactions and 6 genes.

reaction | equation | compartment | EC | gene rule | PMID
HMR_0161 | CoA + O-butanoylcarnitine ⇌ butyryl-CoA + L-carnitine | mitochondria | 2.3.1.7 | CRAT or CPT2 | 12133002, 4475632, 5810070
HMR_0160 | L-carnitine [cytosol] + O-butanoylcarnitine [mitochondria] ⇌ L-carnitine [mitochondria] + O-butanoylcarnitine [cytosol] | several | - | SLC25A20 | 14598172, 18406340, 6361812, 8132483, 1735445, 1988962, 2351134, 2355017, 7892212
HMR_0162 | L-carnitine [mitochondria] + L-octanoylcarnitine [cytosol] ⇌ L-carnitine [cytosol] + L-octanoylcarnitine [mitochondria] | several | - | SLC25A20 | 14598172, 18406340, 6361812, 8132483, 1735445, 1988962, 2351134, 2355017, 7892212
HMR_2596 | L-carnitine [cytosol] + O-propanoylcarnitine [mitochondria] ⇌ L-carnitine [mitochondria] + O-propanoylcarnitine [cytosol] | several | - | SLC25A20 or SLC25A29 | 14598172, 18406340, 6361812, 8132483, 1735445, 1988962, 2351134, 2355017, 7892212
HMR_0163 | CoA + L-octanoylcarnitine ⇌ L-carnitine + octanoyl-CoA | mitochondria | 2.3.1.137 | CROT | 1735445, 1988962, 2355017, 6361812, 7892212
HMR_2592 | L-carnitine [mitochondria] + O-acetylcarnitine [cytosol] → L-carnitine [cytosol] + O-acetylcarnitine [mitochondria] | several | - | SLC25A20 or SLC25A29 | 14598172, 18406340, 6361812, 8132483, 1735445, 1988962, 2351134, 2355017, 7892212
HMR_2603: HMR 2603 | dodecanoylcarnitine [mitochondria] + L-carnitine [cytosol] ⇌ dodecanoylcarnitine [cytosol] + L-carnitine [mitochondria] | several | - | SLC25A20 or SLC25A29 or SLC22A4 | -
HMR_2593 | CoA + O-acetylcarnitine ⇌ acetyl-CoA + L-carnitine | mitochondria | 2.3.1.7 | CRAT or CPT2 | 14598172, 2351134, 6361812, 8132483
HMR_2598 | CoA + O-propanoylcarnitine ⇌ L-carnitine + propanoyl-CoA | mitochondria | 2.3.1.7 | CRAT or CPT2 | 12133002, 4475632, 5810070
HMR_2600 | L-carnitine [mitochondria] + malonyl-carnitin [cytosol] → L-carnitine [cytosol] + malonyl-carnitin [mitochondria] | several | - | SLC25A20 or SLC25A29 or SLC22A4 | 14598172, 18406340, 6361812, 8132483, 1735445, 1988962, 2351134, 2355017, 7892212
HMR_2606 | L-carnitine [cytosol] + tridecanoylcarnitine [mitochondria] ⇌ L-carnitine [mitochondria] + tridecanoylcarnitine [cytosol] | several | - | SLC25A20 or SLC25A29 or SLC22A4 | -
HMR_2601 | CoA + malonyl-carnitin ⇌ L-carnitine + malonyl-CoA | mitochondria | 2.3.1.7 | CRAT or CPT2 | 1735445, 1988962, 2355017, 6361812, 7892212
HMR_2604: Carnitine O-Acetyltransferase | CoA + dodecanoylcarnitine ⇌ lauroyl-CoA + L-carnitine | mitochondria | 2.3.1.7 | CRAT or CPT2 | -
HMR_2607 | CoA + tridecanoylcarnitine ⇌ L-carnitine + tridecanoyl-CoA | mitochondria | 2.3.1.7 | CRAT or CPT2 | -
HMR_2609: HMR 2609 | L-carnitine [cytosol] + tetradecanoylcarnitine [mitochondria] ⇌ L-carnitine [mitochondria] + tetradecanoylcarnitine [cytosol] | several | - | SLC25A20 or SLC25A29 or SLC22A4 | -
HMR_2610: Carnitine O-Acetyltransferase | CoA + tetradecanoylcarnitine ⇌ L-carnitine + myristoyl-CoA | mitochondria | 2.3.1.7 | CRAT or CPT2 | -
HMR_2612 | L-carnitine [cytosol] + tetradecenoylcarnitine(5) [mitochondria] ⇌ L-carnitine [mitochondria] + tetradecenoylcarnitine(5) [cytosol] | several | - | SLC25A20 or SLC25A29 or SLC22A4 | -
HMR_2613: Carnitine O-Acetyltransferase | (9E)-tetradecenoyl-CoA + L-carnitine ⇌ CoA + tetradecenoylcarnitine(5) | mitochondria | 2.3.1.7 | CRAT or CPT2 | -
HMR_2616 | L-carnitine [cytosol] + tetradecenoylcarnitine(7) [mitochondria] ⇌ L-carnitine [mitochondria] + tetradecenoylcarnitine(7) [cytosol] | several | - | SLC25A20 or SLC25A29 or SLC22A4 | -
HMR_2618 | (7Z)-tetradecenoyl-CoA + L-carnitine ⇌ CoA + tetradecenoylcarnitine(7) | mitochondria | 2.3.1.7 | CRAT or CPT2 | -
HMR_2621: HMR 2621 | L-carnitine [cytosol] + tetradecenoylcarnitine(9) [mitochondria] ⇌ L-carnitine [mitochondria] + tetradecenoylcarnitine(9) [cytosol] | several | - | SLC25A20 or SLC25A29 or SLC22A4 | -
HMR_2622: Carnitine O-Acetyltransferase | 5-tetradecenoyl-CoA + L-carnitine ⇌ CoA + tetradecenoylcarnitine(9) | mitochondria | 2.3.1.7 | CRAT or CPT2 | -
HMR_2624: HMR 2624 | L-carnitine [cytosol] + pentadecanoylcarnitine [mitochondria] ⇌ L-carnitine [mitochondria] + pentadecanoylcarnitine [cytosol] | several | - | SLC25A20 or SLC25A29 or SLC22A4 | -
HMR_2625 | CoA + pentadecanoylcarnitine ⇌ L-carnitine + pentadecanoyl-CoA | mitochondria | 2.3.1.7 | CRAT or CPT2 | -
HMR_2629 | L-carnitine [cytosol] + L-palmitoylcarnitine [mitochondria] ⇌ L-carnitine [mitochondria] + L-palmitoylcarnitine [cytosol] | several | - | SLC25A20 or SLC25A29 or SLC22A4 | 14598172, 18406340, 6361812, 8132483, 1735445, 1988962, 2351134, 2355017, 7892212, 9399886
HMR_2630 | CoA + L-palmitoylcarnitine ⇌ L-carnitine + palmitoyl-CoA | mitochondria | 2.3.1.7 | CRAT or CPT2 | 1735445, 1988962, 2355017, 6361812, 7892212, 7711730
HMR_2634: HMR 2634 | hexadecenoylcarnitine(9) [mitochondria] + L-carnitine [cytosol] ⇌ hexadecenoylcarnitine(9) [cytosol] + L-carnitine [mitochondria] | several | - | SLC25A20 or SLC25A29 or SLC22A4 | -
HMR_2635: Carnitine O-Acetyltransferase | 7-hexadecenoyl-CoA + L-carnitine ⇌ CoA + hexadecenoylcarnitine(9) | mitochondria | 2.3.1.7 | CRAT or CPT2 | -
HMR_2638 | L-carnitine [cytosol] + palmitoleoyl-carnitine [mitochondria] ⇌ L-carnitine [mitochondria] + palmitoleoyl-carnitine [cytosol] | several | - | SLC25A20 or SLC25A29 or SLC22A4 | 14598172, 18406340, 6361812, 8132483, 1735445, 1988962, 2351134, 2355017, 7892212
HMR_2640 | CoA + palmitoleoyl-carnitine ⇌ L-carnitine + palmitoleoyl-CoA | mitochondria | 2.3.1.7 | CRAT or CPT2 | 1735445, 1988962, 2355017, 6361812, 7892212
HMR_2644: HMR 2644 | heptadecanoylcarnitine [mitochondria] + L-carnitine [cytosol] ⇌ heptadecanoylcarnitine [cytosol] + L-carnitine [mitochondria] | several | - | SLC25A20 or SLC25A29 or SLC22A4 | -
HMR_2646 | CoA + heptadecanoylcarnitine ⇌ heptadecanoyl-CoA + L-carnitine | mitochondria | 2.3.1.7 | CRAT or CPT2 | -
HMR_2649: HMR 2649 | heptadecenoylcarnitine(7) [mitochondria] + L-carnitine [cytosol] ⇌ heptadecenoylcarnitine(7) [cytosol] + L-carnitine [mitochondria] | several | - | SLC25A20 or SLC25A29 or SLC22A4 | -
HMR_2650: Carnitine O-Acetyltransferase | (10Z)-heptadecenoyl-CoA + L-carnitine ⇌ CoA + heptadecenoylcarnitine(7) | mitochondria | 2.3.1.7 | CRAT or CPT2 | -
HMR_2652: HMR 2652 | heptadecenoylcarnitine(8) [mitochondria] + L-carnitine [cytosol] ⇌ heptadecenoylcarnitine(8) [cytosol] + L-carnitine [mitochondria] | several | - | SLC25A20 or SLC25A29 or SLC22A4 | -
HMR_2653: Carnitine O-Acetyltransferase | 9-heptadecenoyl-CoA + L-carnitine ⇌ CoA + heptadecenoylcarnitine(8) | mitochondria | 2.3.1.7 | CRAT or CPT2 | -
HMR_2655 | L-carnitine [cytosol] + stearoylcarnitine [mitochondria] ⇌ L-carnitine [mitochondria] + stearoylcarnitine [cytosol] | several | - | SLC25A20 or SLC25A29 or SLC22A4 | -
HMR_2656 | CoA + stearoylcarnitine ⇌ L-carnitine + stearoyl-CoA | mitochondria | 2.3.1.7 | CRAT or CPT2 | -
HMR_2658 | L-carnitine [cytosol] + octadecenoylcarnitine(5) [mitochondria] ⇌ L-carnitine [mitochondria] + octadecenoylcarnitine(5) [cytosol] | several | - | SLC25A20 or SLC25A29 or SLC22A4 | -
HMR_2659: Carnitine O-Acetyltransferase | (13Z)-octadecenoyl-CoA + L-carnitine ⇌ CoA + octadecenoylcarnitine(5) | mitochondria | 2.3.1.7 | CRAT or CPT2 | -
HMR_2661: HMR 2661 | L-carnitine [cytosol] + octadecenoylcarnitine(7) [mitochondria] ⇌ L-carnitine [mitochondria] + octadecenoylcarnitine(7) [cytosol] | several | - | SLC25A20 or SLC25A29 or SLC22A4 | -
HMR_2662 | CoA + octadecenoylcarnitine(7) ⇌ cis-vaccenoyl-CoA + L-carnitine | mitochondria | 2.3.1.7 | CRAT or CPT2 | -
HMR_2664 | L-carnitine [cytosol] + L-oleoylcarnitine [mitochondria] ⇌ L-carnitine [mitochondria] + L-oleoylcarnitine [cytosol] | several | - | SLC25A20 or SLC25A29 or SLC22A4 | 14598172, 18406340, 6361812, 8132483, 1735445, 1988962, 2351134, 2355017, 7892212
HMR_2665 | CoA + L-oleoylcarnitine ⇌ L-carnitine + oleoyl-CoA | mitochondria | 2.3.1.7 | CRAT or CPT2 | 1735445, 1988962, 2355017, 6361812, 7892212
HMR_2667: HMR 2667 | (9E)-octadecenoylcarnitine [cytosol] + L-carnitine [mitochondria] ⇌ (9E)-octadecenoylcarnitine [mitochondria] + L-carnitine [cytosol] | several | - | SLC25A20 or SLC25A29 or SLC22A4 | -
HMR_2668: Carnitine O-Acetyltransferase | (9E)-octadecenoyl-CoA + L-carnitine ⇌ (9E)-octadecenoylcarnitine + CoA | mitochondria | 2.3.1.7 | CRAT or CPT2 | -
HMR_2670: HMR 2670 | L-carnitine [cytosol] + octadecenoylcarnitine(11) [mitochondria] ⇌ L-carnitine [mitochondria] + octadecenoylcarnitine(11) [cytosol] | several | - | SLC25A20 or SLC25A29 or SLC22A4 | -
HMR_2671: Carnitine O-Acetyltransferase | (7Z)-octadecenoyl-CoA + L-carnitine ⇌ CoA + octadecenoylcarnitine(11) | mitochondria | 2.3.1.7 | CRAT or CPT2 | -
HMR_2673: HMR 2673 | (6Z,9Z)-octadecadienoylcarnitine [cytosol] + L-carnitine [mitochondria] ⇌ (6Z,9Z)-octadecadienoylcarnitine [mitochondria] + L-carnitine [cytosol] | several | - | SLC25A20 or SLC25A29 or SLC22A4 | -
HMR_2674 | (6Z,9Z)-octadecadienoyl-CoA + L-carnitine ⇌ (6Z,9Z)-octadecadienoylcarnitine + CoA | mitochondria | 2.3.1.7 | CRAT or CPT2 | -
HMR_2676: HMR 2676 | L-carnitine [cytosol] + nonadecanoylcarnitine [mitochondria] ⇌ L-carnitine [mitochondria] + nonadecanoylcarnitine [cytosol] | several | - | SLC25A20 or SLC25A29 or SLC22A4 | -
HMR_2677: Carnitine O-Acetyltransferase | CoA + nonadecanoylcarnitine ⇌ L-carnitine + nonadecanoyl-CoA | mitochondria | 2.3.1.7 | CRAT or CPT2 | -
HMR_2679: HMR 2679 | eicosanoylcarnitine [mitochondria] + L-carnitine [cytosol] ⇌ eicosanoylcarnitine [cytosol] + L-carnitine [mitochondria] | several | - | SLC25A20 or SLC25A29 or SLC22A4 | -
HMR_2680 | CoA + eicosanoylcarnitine ⇌ eicosanoyl-CoA + L-carnitine | mitochondria | 2.3.1.7 | CRAT or CPT2 | -
HMR_2682: HMR 2682 | eicosenoylcarnitine(7) [mitochondria] + L-carnitine [cytosol] ⇌ eicosenoylcarnitine(7) [cytosol] + L-carnitine [mitochondria] | several | - | SLC25A20 or SLC25A29 or SLC22A4 | -
HMR_2683: Carnitine O-Acetyltransferase | (13Z)-eicosenoyl-CoA + L-carnitine ⇌ CoA + eicosenoylcarnitine(7) | mitochondria | 2.3.1.7 | CRAT or CPT2 | -
HMR_2685: HMR 2685 | eicosenoylcarnitine(9) [mitochondria] + L-carnitine [cytosol] ⇌ eicosenoylcarnitine(9) [cytosol] + L-carnitine [mitochondria] | several | - | SLC25A20 or SLC25A29 or SLC22A4 | -
HMR_2686: Carnitine O-Acetyltransferase | (11Z)-eicosenoyl-CoA + L-carnitine ⇌ CoA + eicosenoylcarnitine(9) | mitochondria | 2.3.1.7 | CRAT or CPT2 | -
HMR_2688: HMR 2688 | eicosenoylcarnitine(11) [mitochondria] + L-carnitine [cytosol] ⇌ eicosenoylcarnitine(11) [cytosol] + L-carnitine [mitochondria] | several | - | SLC25A20 or SLC25A29 or SLC22A4 | -
HMR_2689: Carnitine O-Acetyltransferase | 9-eicosenoyl-CoA + L-carnitine ⇌ CoA + eicosenoylcarnitine(11) | mitochondria | 2.3.1.7 | CRAT or CPT2 | -
HMR_2691: HMR 2691 | (8Z,11Z)-eicosadienoylcarnitine [cytosol] + L-carnitine [mitochondria] ⇌ (8Z,11Z)-eicosadienoylcarnitine [mitochondria] + L-carnitine [cytosol] | several | - | SLC25A20 or SLC25A29 or SLC22A4 | -
HMR_2692: Carnitine O-Acetyltransferase | (8Z,11Z)-eicosadienoyl-CoA + L-carnitine ⇌ (8Z,11Z)-eicosadienoylcarnitine + CoA | mitochondria | 2.3.1.7 | CRAT or CPT2 | -
HMR_2695: HMR 2695 | (5Z,8Z,11Z)-eicosatrienoylcarnitine [cytosol] + L-carnitine [mitochondria] ⇌ (5Z,8Z,11Z)-eicosatrienoylcarnitine [mitochondria] + L-carnitine [cytosol] | several | - | SLC25A20 or SLC25A29 or SLC22A4 | -
HMR_2697: Carnitine O-Acetyltransferase | (5Z,8Z,11Z)-eicosatrienoyl-CoA + L-carnitine ⇌ (5Z,8Z,11Z)-eicosatrienoylcarnitine + CoA | mitochondria | 2.3.1.7 | CRAT or CPT2 | -
HMR_2700: HMR 2700 | heneicosanoylcarnitine [mitochondria] + L-carnitine [cytosol] ⇌ heneicosanoylcarnitine [cytosol] + L-carnitine [mitochondria] | several | - | SLC25A20 or SLC25A29 or SLC22A4 | -
HMR_2701: Carnitine O-Acetyltransferase | CoA + heneicosanoylcarnitine ⇌ heneicosanoyl-CoA + L-carnitine | mitochondria | 2.3.1.7 | CRAT or CPT2 | -
HMR_2703: HMR 2703 | docosanoylcarnitine [mitochondria] + L-carnitine [cytosol] ⇌ docosanoylcarnitine [cytosol] + L-carnitine [mitochondria] | several | - | SLC25A20 or SLC25A29 or SLC22A4 | -
HMR_2704: Carnitine O-Acetyltransferase | CoA + docosanoylcarnitine ⇌ docosanoyl-CoA + L-carnitine | mitochondria | 2.3.1.7 | CRAT or CPT2 | -
HMR_2706: HMR 2706 | docosenoylcarnitine [mitochondria] + L-carnitine [cytosol] ⇌ docosenoylcarnitine [cytosol] + L-carnitine [mitochondria] | several | - | SLC25A20 or SLC25A29 or SLC22A4 | -
HMR_2707: Carnitine O-Acetyltransferase | (13Z)-docosenoyl-CoA + L-carnitine ⇌ CoA + docosenoylcarnitine | mitochondria | 2.3.1.7 | CRAT or CPT2 | -
HMR_2709: HMR 2709 | docosenoylcarnitine(11) [mitochondria] + L-carnitine [cytosol] ⇌ docosenoylcarnitine(11) [cytosol] + L-carnitine [mitochondria] | several | - | SLC25A20 or SLC25A29 or SLC22A4 | -
HMR_2710: Carnitine O-Acetyltransferase | (11Z)-docosenoyl-CoA + L-carnitine ⇌ CoA + docosenoylcarnitine(11) | mitochondria | 2.3.1.7 | CRAT or CPT2 | -
HMR_2712: HMR 2712 | L-carnitine [cytosol] + octadecatrienoylcarnitine [mitochondria] ⇌ L-carnitine [mitochondria] + octadecatrienoylcarnitine [cytosol] | several | - | SLC25A20 or SLC25A29 or SLC22A4 | -
HMR_2713: Carnitine O-Acetyltransferase | CoA + octadecatrienoylcarnitine ⇌ L-carnitine + linolenoyl-CoA | mitochondria | 2.3.1.7 | CRAT or CPT2 | -
HMR_2715: HMR 2715 | (6Z,9Z,12Z,15Z)-octadecatetraenoylcarnitine [cytosol] + L-carnitine [mitochondria] ⇌ (6Z,9Z,12Z,15Z)-octadecatetraenoylcarnitine [mitochondria] + L-carnitine [cytosol] | several | - | SLC25A20 or SLC25A29 or SLC22A4 | -
HMR_2716 | (6Z,9Z,12Z,15Z)-octadecatetraenoyl-CoA + L-carnitine ⇌ (6Z,9Z,12Z,15Z)-octadecatetraenoylcarnitine + CoA | mitochondria | 2.3.1.7 | CRAT or CPT2 | -
HMR_2718: HMR 2718 | (8Z,11Z,14Z,17Z)-eicosatetraenoylcarnitine [cytosol] + L-carnitine [mitochondria] ⇌ (8Z,11Z,14Z,17Z)-eicosatetraenoylcarnitine [mitochondria] + L-carnitine [cytosol] | several | - | SLC25A20 or SLC25A29 or SLC22A4 | -
HMR_2719 | (8Z,11Z,14Z,17Z)-eicosatetraenoyl-CoA + L-carnitine ⇌ (8Z,11Z,14Z,17Z)-eicosatetraenoylcarnitine + CoA | mitochondria | 2.3.1.7 | CRAT or CPT2 | -
HMR_2722: HMR 2722 | (5Z,8Z,11Z,14Z,17Z)-eicosapentaenoylcarnitine [cytosol] + L-carnitine [mitochondria] ⇌ (5Z,8Z,11Z,14Z,17Z)-eicosapentaenoylcarnitine [mitochondria] + L-carnitine [cytosol] | several | - | SLC25A20 or SLC25A29 or SLC22A4 | -
HMR_2724 | (5Z,8Z,11Z,14Z,17Z)-eicosapentaenoyl-CoA + L-carnitine ⇌ (5Z,8Z,11Z,14Z,17Z)-eicosapentaenoylcarnitine + CoA | mitochondria | 2.3.1.7 | CRAT or CPT2 | -
HMR_2727: HMR 2727 | (7Z,10Z,13Z,16Z,19Z)-docosapentaenoylcarnitine [cytosol] + L-carnitine [mitochondria] ⇌ (7Z,10Z,13Z,16Z,19Z)-docosapentaenoylcarnitine [mitochondria] + L-carnitine [cytosol] | several | - | SLC25A20 or SLC25A29 or SLC22A4 | -
HMR_2729 | (7Z,10Z,13Z,16Z,19Z)-docosapentaenoyl-CoA + L-carnitine ⇌ (7Z,10Z,13Z,16Z,19Z)-docosapentaenoylcarnitine + CoA | mitochondria | 2.3.1.7 | CRAT or CPT2 | -
HMR_2731: HMR 2731 | docosahexaenoylcarnitine [mitochondria] + L-carnitine [cytosol] ⇌ docosahexaenoylcarnitine [cytosol] + L-carnitine [mitochondria] | several | - | SLC25A20 or SLC25A29 or SLC22A4 | -
HMR_2732 | (4Z,7Z,10Z,13Z,16Z,19Z)-docosahexaenoyl-CoA + L-carnitine ⇌ CoA + docosahexaenoylcarnitine | mitochondria | 2.3.1.7 | CRAT or CPT2 | -
HMR_2734: HMR 2734 | (11Z,14Z,17Z)-eicosatrienoylcarnitine [cytosol] + L-carnitine [mitochondria] ⇌ (11Z,14Z,17Z)-eicosatrienoylcarnitine [mitochondria] + L-carnitine [cytosol] | several | - | SLC25A20 or SLC25A29 or SLC22A4 | -
HMR_2735: Carnitine O-Acetyltransferase | (11Z,14Z,17Z)-eicosatrienoyl-CoA + L-carnitine ⇌ (11Z,14Z,17Z)-eicosatrienoylcarnitine + CoA | mitochondria | 2.3.1.7 | CRAT or CPT2 | -
HMR_2737: HMR 2737 | 13,16,19-docosatrienoylcarnitine [cytosol] + L-carnitine [mitochondria] ⇌ 13,16,19-docosatrienoylcarnitine [mitochondria] + L-carnitine [cytosol] | several | - | SLC25A20 or SLC25A29 or SLC22A4 | -
HMR_2738: Carnitine O-Acetyltransferase | 13,16,19-docosatrienoyl-CoA + L-carnitine ⇌ 13,16,19-docosatrienoylcarnitine + CoA | mitochondria | 2.3.1.7 | CRAT or CPT2 | -
HMR_2740: HMR 2740 | 10,13,16,19-docosatetraenoylcarnitine [cytosol] + L-carnitine [mitochondria] ⇌ 10,13,16,19-docosatetraenoylcarnitine [mitochondria] + L-carnitine [cytosol] | several | - | SLC25A20 or SLC25A29 or SLC22A4 | -
HMR_2741: Carnitine O-Acetyltransferase | 10,13,16,19-docosatetraenoyl-CoA + L-carnitine ⇌ 10,13,16,19-docosatetraenoylcarnitine + CoA | mitochondria | 2.3.1.7 | CRAT or CPT2 | -
HMR_2744 | L-carnitine [cytosol] + linoleic-carnitine [mitochondria] ⇌ L-carnitine [mitochondria] + linoleic-carnitine [cytosol] | several | - | SLC25A20 or SLC25A29 or SLC22A4 | -
HMR_2748 | gamma-linolenoylcarnitine [mitochondria] + L-carnitine [cytosol] ⇌ gamma-linolenoylcarnitine [cytosol] + L-carnitine [mitochondria] | several | - | SLC25A20 or SLC25A29 or SLC22A4 | -
HMR_2750 | CoA + gamma-linolenoylcarnitine ⇌ gamma-linolenoyl-CoA + L-carnitine | mitochondria | 2.3.1.7 | CRAT or CPT2 | -
HMR_2753: HMR 2753 | eicosatrienoylcarnitine [mitochondria] + L-carnitine [cytosol] ⇌ eicosatrienoylcarnitine [cytosol] + L-carnitine [mitochondria] | several | - | SLC25A20 or SLC25A29 or SLC22A4 | -
HMR_2754 | CoA + eicosatrienoylcarnitine ⇌ dihomo-gamma-linolenoyl-CoA + L-carnitine | mitochondria | 2.3.1.7 | CRAT or CPT2 | -
HMR_2757: HMR 2757 | arachidonyl-carnitine [mitochondria] + L-carnitine [cytosol] ⇌ arachidonyl-carnitine [cytosol] + L-carnitine [mitochondria] | several | - | SLC25A20 or SLC25A29 or SLC22A4 | -
HMR_2758 | arachidonyl-carnitine + CoA ⇌ arachidonyl-CoA + L-carnitine | mitochondria | 2.3.1.7 | CRAT or CPT2 | -
HMR_2760: HMR 2760 | L-carnitine [cytosol] + ocosatetraenoylcarnitine [mitochondria] ⇌ L-carnitine [mitochondria] + ocosatetraenoylcarnitine [cytosol] | several | - | SLC25A20 or SLC25A29 or SLC22A4 | -
HMR_2761 | (7Z,10Z,13Z,16Z)-docosatetraenoyl-CoA + L-carnitine ⇌ CoA + ocosatetraenoylcarnitine | mitochondria | 2.3.1.7 | CRAT or CPT2 | -
HMR_2764: HMR 2764 | (4Z,7Z,10Z,13Z,16Z)-docosapentaenoylcarnitine [cytosol] + L-carnitine [mitochondria] ⇌ (4Z,7Z,10Z,13Z,16Z)-docosapentaenoylcarnitine [mitochondria] + L-carnitine [cytosol] | several | - | SLC25A20 or SLC25A29 or SLC22A4 | -
HMR_2766 | (4Z,7Z,10Z,13Z,16Z)-docosapentaenoyl-CoA + L-carnitine ⇌ (4Z,7Z,10Z,13Z,16Z)-docosapentaenoylcarnitine + CoA | mitochondria | 2.3.1.7 | CRAT or CPT2 | -
HMR_2769: HMR 2769 | eicosadienoylcarnitine [mitochondria] + L-carnitine [cytosol] ⇌ eicosadienoylcarnitine [cytosol] + L-carnitine [mitochondria] | several | - | SLC25A20 or SLC25A29 or SLC22A4 | -
HMR_2770: Carnitine O-Acetyltransferase | (11Z,14Z)-eicosadienoyl-CoA + L-carnitine ⇌ CoA + eicosadienoylcarnitine | mitochondria | 2.3.1.7 | CRAT or CPT2 | -
HMR_2772: HMR 2772 | (13Z,16Z)-docosadienoylcarnitine [cytosol] + L-carnitine [mitochondria] ⇌ (13Z,16Z)-docosadienoylcarnitine [mitochondria] + L-carnitine [cytosol] | several | - | SLC25A20 or SLC25A29 or SLC22A4 | -
HMR_2773: Carnitine O-Acetyltransferase | (13Z,16Z)-docosadienoyl-CoA + L-carnitine ⇌ (13Z,16Z)-docosadienoylcarnitine + CoA + H+ | mitochondria | 2.3.1.7 | CRAT or CPT2 | -
HMR_2775: HMR 2775 | 10,13,16-docosatrienoylcarnitine [cytosol] + L-carnitine [mitochondria] ⇌ 10,13,16-docosatrienoylcarnitine [mitochondria] + L-carnitine [cytosol] | several | - | SLC25A20 or SLC25A29 or SLC22A4 | -
HMR_2776: Carnitine O-Acetyltransferase | 10,13,16-docosatrienoyl-CoA + L-carnitine ⇌ 10,13,16-docosatrienoylcarnitine + CoA | mitochondria | 2.3.1.7 | CRAT or CPT2 | -
HMR_3519 | 4(R),8-dimethyl-nonanoyl-CoA + L-carnitine ⇌ 4,8-dimethylnonanoylcarnitine + CoA | mitochondria | - | - | -
HMR_2745 | CoA + linoleic-carnitine → L-carnitine + linoleoyl-CoA | mitochondria | 2.3.1.7 | CRAT or CPT2 | -

Genes: SLC25A20, CRAT, CPT2, CROT, SLC25A29, SLC22A4